Valine, leucine and isoleucine biosynthesis in an organism or community that the file does not name
Subsystem of Bordetella_SEED_model (Devlin-Moyer/macaw), a genome-scale metabolic model of an organism or community that the file does not name. It holds 8 reactions and 8 genes.
The model file names no subsystems; reactions are grouped by the subsystem or pathway that their identifiers have in BiGG, VMH, KEGG or MetaCyc, so a group may be only a fragment of its pathway.

1. L-Valine:pyruvate aminotransferase, EC 2.6.1.66
   Pyruvate + L-Valine <-> L-Alanine + 3-Methyl-2-oxobutanoate  (cytosol_0)
   Genes: BP1062

2. acetyl CoA 3 methyl 2 oxobutanoate C acetyltransferase thioester hydrolysing carboxymethyl forming, EC 2.3.3.13, 4.1.3.12
   H2O + Acetyl-CoA + 3-Methyl-2-oxobutanoate -> CoA + H+ + 2-Isopropylmalate  (cytosol_0)
   Genes: BP0131

3. 2-Isopropylmalate hydro-lyase, EC 4.2.1.33
   2-Isopropylmalate <-> H2O + 2-Isopropylmaleate  (cytosol_0)
   Genes: (BP1482 or BP1356) or BP1481 or ((BP1356 or BP1482) and BP1481)

4. 3-Isopropylmalate hydro-lyase, EC 4.2.1.33
   3-Isopropylmalate <-> H2O + 2-Isopropylmaleate  (cytosol_0)
   Genes: (BP1356 or BP1482) or BP1481 or ((BP1356 or BP1482) and BP1481)

5. 3-Isopropylmalate:NAD+ oxidoreductase, EC 1.1.1.85
   NAD + 3-Isopropylmalate <-> NADH + H+ + 2-isopropyl-3-oxosuccinate  (cytosol_0)
   Genes: BP1483 or BP1483

6. 2-Oxo-4-methyl-3-carboxypentanoate decarboxylation
   H+ + 2-isopropyl-3-oxosuccinate -> CO2 + 4MOP  (cytosol_0)
   Genes: BP1483

7. 2 3 Dihydroxy 3 methylpentanoate hydro lyase, EC 4.2.1.9
   2,3-Dihydroxy-3-methylvalerate -> H2O + 3MOP  (cytosol_0)
   Genes: BP0289 or BP3043

8. 2R 3S 3 methylmalate NAD plus oxidoreductase, EC 1.1.1.85
   NADH + CO2 + 2-Oxobutyrate <-> NAD + D-erythro-3-Methylmalate  (cytosol_0)
   Genes: BP1483